Tropane, piperidine and pyridine alkaloid biosynthesis in Treponema succinifaciens (strain ATCC 33096 / DSM 2489 / 6091)
Subsystem of Path2Models BMID000000141565, a genome-scale metabolic model of Treponema succinifaciens (strain ATCC 33096 / DSM 2489 / 6091). It holds 2 reactions and 4 genes.
The model assigns no subsystems; reactions are grouped by the KEGG pathway of their KEGG reaction, so a group may be only a fragment of its pathway. Arrows are two-way because the pipeline did not curate directions.

1. L-Phenylalanine:2-oxoglutarate aminotransferase (MNXR32168_i), EC 2.6.1.1, 2.6.1.24, 2.6.1.42, 2.6.1.5, 2.6.1.57, 2.6.1.58, 2.6.1.60, 2.6.1.7, 2.6.1.9
   2-oxoglutarate + L-phenylalanine <-> keto-phenylpyruvate + L-glutamate  (intracellular)
   Genes: hisC or TRESU_RS06930 or MetaCyc_GHSS_1388_MONOMER or MetaCyc_GHSS_2584_MONOMER

2. L-phenylalanine:pyruvate aminotransferase (MNXR8072_i), EC 2.6.1.58
   pyruvate + L-phenylalanine <-> keto-phenylpyruvate + L-alanine zwitterion  (intracellular)
   Genes: hisC or TRESU_RS06930